De Novo Triacylglycerol Biosynthesis TG(10:0/17:0/i-16:0) (SMP0104955, PW105996)

Organism: Rattus norvegicus
Category: Metabolic

Steps
1. NADH + Dihydroxyacetone phosphate + Hydrogen Ion => NAD + Glycerol 3-phosphate; catalyst: Glycerol-3-phosphate dehydrogenase [NAD(+)], cytoplasmic (Gpd1l)
2. Decanoyl-CoA + Glycerol 3-phosphate => Coenzyme A + LPA(10:0/0:0); catalyst: Glycerol-3-phosphate acyltransferase 2, mitochondrial (Gpat2)
3. Transport: LPA(10:0/0:0) [Mitochondrial Outer Membrane] => LPA(10:0/0:0) [Endoplasmic Reticulum Membrane]
4. Heptadecanoyl-CoA + LPA(10:0/0:0) => Coenzyme A + PA(10:0/17:0); catalyst: 1-acylglycerol-3-phosphate O-acyltransferase 1
5. PA(10:0/17:0) + Water => DG(10:0/17:0/0:0) + Phosphate; catalyst: Lipin 2
6. DG(10:0/17:0/0:0) + Isohexadecanoyl-CoA => Coenzyme A + TG(10:0/17:0/i-16:0); catalyst: Diacylglycerol O-acyltransferase (Dgat1)

Linked pathways
Glycolysis via Dihydroxyacetone phosphate

Proteins
Glycerol-3-phosphate dehydrogenase [NAD(+)] (Gpd1l, D3ZAP9); Glycerol-3-phosphate acyltransferase 2, mitochondrial (Gpat2, D3ZI76); 1-acylglycerol-3-phosphate O-acyltransferase 1; Lipin 2; Diacylglycerol O-acyltransferase 1 (Dgat1, Q9ERM3)

Metabolites
Coenzyme A; DG(10:0/17:0/0:0); Decanoyl-CoA; Dihydroxyacetone phosphate; Glycerol 3-phosphate; Heptadecanoyl-CoA; Hydrogen Ion; Isohexadecanoyl-CoA; LPA(10:0/0:0); NAD; NADH; PA(10:0/17:0); Phosphate; TG(10:0/17:0/i-16:0); Water

Description
A triglyceride (TG, triacylglycerol, TAG, or triacylglyceride) is an ester derived from glycerol and three fatty acids. Triglycerides are the main constituents of body fat in humans and other animals, as well as vegetable fat. They are also present in the blood to enable the bidirectional transference of adipose fat and blood glucose from the liver, and are a major component of human skin oils (Wikipedia). De novo biosynthesis of triglycerides is also known as the phosphatidic acid pathway, and it is mainly associated with the liver and adipose tissue. All membrane-localized enzymes are coloured dark green in the image. First, dihydroxyacetone phosphate (or glycerone phosphate) from glycolysis is used by the cytosolic enzyme glycerol-3-phosphate dehydrogenase [NAD(+)] to synthesize sn-glycerol 3-phosphate. Second, the mitochondrial outer membrane enzyme glycerol-3-phosphate acyltransferase esterifies an acyl-group to the sn-1 position of sn-glycerol 3-phosphate to form 1-acyl-sn-glycerol 3-phosphate (lysophosphatidic acid or LPA). The next three steps are localized to the endoplasmic reticulum membrane. The enzyme 1-acyl-sn-glycerol-3-phosphate acyltransferase converts LPA into phosphatidic acid (1,2-diacyl-sn-glycerol 3-phosphate) by esterifying an acyl-group to the sn-2 position of the glycerol backbone. Next, magnesium-dependent phosphatidate phosphatase catalyzes the conversion of phosphatidic acid into diacylglycerol. Last, the enzyme diacylglycerol O-acyltransferase synthesizes triacylglycerol from diacylglycerol and a fatty acyl-CoA.